AGORA2 Clostridium perfringens B str ATCC 3626: Lysine metabolism
Organism: Clostridium perfringens B str ATCC 3626
12 reactions and 15 genes.

1. Lysine biosynthesis AAA pathway 2/AcetylCoA to Lysine
   N2-Acetyl-L-aminoadipyl-delta-phosphate + NADPH → N2-Acetyl-L-aminoadipate semialdehyde + NADP+ + phosphate  (cytosol)
   Genes: AC1_RS00075 or WP_003455031.1

2. Acetyl-L,L-diaminopimelate aminotransferase, EC 2.6.1.-
   2-Oxoglutarate + N6-Acetyl-LL-2,6-diaminoheptanedioate ⇌ N Acetyl L 2 amino 6 oxopimelate + L-glutamate  (cytosol)
   Genes: AC1_RS00090 or AC1_RS06355

3. N2-(D-1-carboxylethyl)-L-lysine:NADP+ oxidoreductase (L-lysine-forming)
   H2O + Lysopine + NADP+ ⇌ H+ + L-lysine + NADPH + Pyruvate  (cytosol)
   Genes: AC1_RS14535 or proC

4. lysine decarboxylase, EC 4.1.1.18
   H+ + L-lysine → 1,5-Diaminopentane + CO2  (cytosol)
   Genes: AC1_RS01395 or I6G60_RS13745

5. dihydrodipicolinate synthase, EC 4.3.3.7
   L-Aspartate 4-semialdehyde + Pyruvate → 2,3-Dihydrodipicolinate + 2 H2O + H+  (cytosol)

6. Dihydrodipicolinate reductase (NADPH), reversible, EC 1.3.1.26
   2,3-Dihydrodipicolinate + H+ + NADPH ⇌ NADP+ + 2,3,4,5-Tetrahydrodipicolinate  (cytosol)

7. D-2,6-Diaminohexanoic acid 5,6-aminomutase
   D-lysine ⇌ 2,5-Diaminohexanoate  (cytosol)
   Genes: hemL

8. N-acetyl-L,L-diaminopimelate deacetylase irreversible
   H2O + N6-Acetyl-LL-2,6-diaminoheptanedioate → LL-2,6-Diaminoheptanedioate + Acetate  (cytosol)
   Genes: AC1_RS05190

9. diaminopimelate epimerase, EC 5.1.1.7
   LL-2,6-Diaminoheptanedioate ⇌ meso-2,6-Diaminoheptanedioate  (cytosol)
   Genes: AC1_RS10825 or dapF

10. diaminopimelate decarboxylase, EC 4.1.1.20
   meso-2,6-Diaminoheptanedioate + H+ → CO2 + L-lysine  (cytosol)
   Genes: lysA or AC1_RS15130

11. L-2-Amino-6-oxopimelate conversion to 2,3,4,5-Tetrahydrodipicolinate (spontaneous)
   L-2-Amino-6-oxopimelate → H2O + H+ + 2,3,4,5-Tetrahydrodipicolinate  (cytosol)

12. rxn01421
   2-oxoadipate(2-) + NAD+ + Ammonium ⇌ 2-aminomuconate(2-) + H2O + H+ + NADH  (cytosol)
   Genes: I6G60_RS06920